# Biosynthesis of amino acids - Saccharolobus islandicus LAL14/1
KEGG pathway sic01230
Organism: Saccharolobus islandicus LAL14/1 (Prokaryotes > Archaea > Thermoproteota > Saccharolobus)
The steps and any description are KEGG's general ones. This genome's genes are matched to them by orthology.
Class: Pathway map

This map presents a modular architecture of the biosynthesis pathways of twenty amino acids, which may be viewed as consisting of the core part and its extensions. The core part is the KEGG module for conversion of three-carbon compounds from glyceraldehyde-3P to pyruvate, together with the pathways around serine and glycine. This KEGG module is the most conserved one in the KEGG MODULE database and is found in almost all the completely sequenced genomes. The extensions are the pathways containing the reaction modules RM001, RM033, RM032, and RM002 for biosynthesis of branched-chain amino acids (left) and basic amino acids (bottom), and the pathways for biosynthesis of histidine and aromatic amino acids (top right). It is interesting to note that the so-called essential amino acids that cannot be synthesized in human and other organisms generally appear in these extensions. Furthermore, the bottom extension of basic amino acids appears to be most divergent containing multiple pathways for lysine biosynthesis and multiple gene sets for arginine biosynthesis.

## Shikimate pathway, phosphoenolpyruvate + erythrose-4P => chorismate (module M00022, complete in this genome)
Step 1: Phosphoenolpyruvate + D-Erythrose 4-phosphate => 2-Dehydro-3-deoxy-D-arabino-heptonate 7-phosphate. Phosphoenolpyruvate + D-Erythrose 4-phosphate + H2O <=> 2-Dehydro-3-deoxy-D-arabino-heptonate 7-phosphate + Orthophosphate (R01826, EC 2.5.1.54). Catalysed by 3-deoxy-7-phosphoheptulonate synthase: SiL_1688.
Step 2: 2-Dehydro-3-deoxy-D-arabino-heptonate 7-phosphate => 3-Dehydroquinate. 2-Dehydro-3-deoxy-D-arabino-heptonate 7-phosphate <=> 3-Dehydroquinate + Orthophosphate (R03083, EC 4.2.3.4). Catalysed by 3-dehydroquinate synthase: SiL_1687.
Step 3: 3-Dehydroquinate => 3-Dehydroshikimate. 3-Dehydroquinate <=> 3-Dehydroshikimate + H2O (R03084, EC 4.2.1.10). Catalysed by 3-dehydroquinate dehydratase I: SiL_1682.
Step 4: 3-Dehydroshikimate => Shikimate. Shikimate + NADP+ <=> 3-Dehydroshikimate + NADPH + H+ (R02413, EC 1.1.1.25). Catalysed by shikimate dehydrogenase: SiL_1686.
Step 5: Shikimate => Shikimate 3-phosphate. ATP + Shikimate <=> ADP + Shikimate 3-phosphate (R02412, EC 2.7.1.71). Catalysed by shikimate kinase: SiL_1684.
Step 6: Shikimate 3-phosphate => 5-O-(1-Carboxyvinyl)-3-phosphoshikimate. Phosphoenolpyruvate + Shikimate 3-phosphate <=> Orthophosphate + 5-O-(1-Carboxyvinyl)-3-phosphoshikimate (R03460, EC 2.5.1.19). Catalysed by 3-phosphoshikimate 1-carboxyvinyltransferase: SiL_1683.
Step 7: 5-O-(1-Carboxyvinyl)-3-phosphoshikimate => Chorismate. 5-O-(1-Carboxyvinyl)-3-phosphoshikimate <=> Chorismate + Orthophosphate (R01714, EC 4.2.3.5). Catalysed by chorismate synthase: SiL_1685.

## Glycolysis, core module involving three-carbon compounds (module M00002, complete in this genome)
Step 1: Glycerone phosphate <=> D-Glyceraldehyde 3-phosphate. D-Glyceraldehyde 3-phosphate <=> Glycerone phosphate (R01015, EC 5.3.1.1). Catalysed by triosephosphate isomerase (TIM): SiL_2564.
Step 2: D-Glyceraldehyde 3-phosphate <=> 3-Phospho-D-glyceroyl phosphate. D-Glyceraldehyde 3-phosphate + Orthophosphate + NAD+ <=> 3-Phospho-D-glyceroyl phosphate + NADH + H+ (R01061, EC 1.2.1.59). Catalysed by glyceraldehyde-3-phosphate dehydrogenase (NAD(P)+) (phosphorylating): SiL_1458. Alternatively: D-Glyceraldehyde 3-phosphate + Orthophosphate + NADP+ <=> 3-Phospho-D-glyceroyl phosphate + NADPH + H+ (R01063, EC 1.2.1.59). Catalysed by glyceraldehyde-3-phosphate dehydrogenase (NAD(P)+) (phosphorylating): SiL_1458.
Step 3: 3-Phospho-D-glyceroyl phosphate <=> 3-Phospho-D-glycerate. ATP + 3-Phospho-D-glycerate <=> ADP + 3-Phospho-D-glyceroyl phosphate (R01512, EC 2.7.2.3). Catalysed by phosphoglycerate kinase: SiL_1457.
Step 4: 3-Phospho-D-glycerate <=> 2-Phospho-D-glycerate. 2-Phospho-D-glycerate <=> 3-Phospho-D-glycerate (R01518, EC 5.4.2.11, 5.4.2.12). Catalysed by 2,3-bisphosphoglycerate-dependent phosphoglycerate mutase: SiL_0052; 2,3-bisphosphoglycerate-independent phosphoglycerate mutase: SiL_1575.
Step 5: 2-Phospho-D-glycerate <=> Phosphoenolpyruvate. 2-Phospho-D-glycerate <=> Phosphoenolpyruvate + H2O (R00658, EC 4.2.1.11). Catalysed by enolase 1/2/3: SiL_1167.
Step 6: Phosphoenolpyruvate => Pyruvate. ATP + Pyruvate <=> ADP + Phosphoenolpyruvate (R00200, EC 2.7.1.40). Catalysed by pyruvate kinase: SiL_1102.

## Tryptophan biosynthesis, chorismate => tryptophan (module M00023, complete in this genome)
Step 1: Chorismate => Anthranilate. Chorismate + Ammonia <=> Anthranilate + Pyruvate + H2O (R00985, EC 4.1.3.27). Catalysed by anthranilate synthase component I: SiL_1187; anthranilate synthase component II: SiL_1186. Alternatively: Chorismate + L-Glutamine <=> Anthranilate + Pyruvate + L-Glutamate (R00986, EC 4.1.3.27). Catalysed by anthranilate synthase component I: SiL_1187; anthranilate synthase component II: SiL_1186.
Step 2: Anthranilate => N-(5-Phospho-D-ribosyl)anthranilate. N-(5-Phospho-D-ribosyl)anthranilate + Diphosphate <=> Anthranilate + 5-Phospho-alpha-D-ribose 1-diphosphate (R01073, EC 2.4.2.18). Catalysed by anthranilate phosphoribosyltransferase: SiL_1189.
Step 3: N-(5-Phospho-D-ribosyl)anthranilate <=> 1-(2-Carboxyphenylamino)-1-deoxy-D-ribulose 5-phosphate (R03509, EC 5.3.1.24). Catalysed by phosphoribosylanthranilate isomerase: SiL_1188.
Step 4: 1-(2-Carboxyphenylamino)-1-deoxy-D-ribulose 5-phosphate => Indoleglycerol phosphate. 1-(2-Carboxyphenylamino)-1-deoxy-D-ribulose 5-phosphate <=> Indoleglycerol phosphate + CO2 + H2O (R03508, EC 4.1.1.48). Catalysed by indole-3-glycerol phosphate synthase: SiL_1185.
Step 5: Indoleglycerol phosphate => L-Tryptophan. L-Serine + Indoleglycerol phosphate <=> L-Tryptophan + D-Glyceraldehyde 3-phosphate + H2O (R02722, EC 4.2.1.20). Catalysed by tryptophan synthase alpha chain: SiL_1190; tryptophan synthase beta chain: SiL_0965, SiL_1191.

## Threonine biosynthesis, aspartate => homoserine => threonine (module M00018, complete in this genome)
Step 1: L-Aspartate => 4-Phospho-L-aspartate. ATP + L-Aspartate <=> ADP + 4-Phospho-L-aspartate (R00480, EC 2.7.2.4). Catalysed by aspartate kinase: SiL_1199.
Step 2: 4-Phospho-L-aspartate => L-Aspartate 4-semialdehyde. L-Aspartate 4-semialdehyde + Orthophosphate + NADP+ <=> 4-Phospho-L-aspartate + NADPH + H+ (R02291, EC 1.2.1.11). Catalysed by aspartate-semialdehyde dehydrogenase: SiL_1200.
Step 3: L-Aspartate 4-semialdehyde => L-Homoserine. L-Homoserine + NAD+ <=> L-Aspartate 4-semialdehyde + NADH + H+ (R01773, EC 1.1.1.3). Catalysed by homoserine dehydrogenase: SiL_1358. Alternatively: L-Homoserine + NADP+ <=> L-Aspartate 4-semialdehyde + NADPH + H+ (R01775, EC 1.1.1.3). Catalysed by homoserine dehydrogenase: SiL_1358.
Step 4: L-Homoserine => O-Phospho-L-homoserine. ATP + L-Homoserine <=> ADP + O-Phospho-L-homoserine (R01771, EC 2.7.1.39). Catalysed by homoserine kinase: SiL_0157.
Step 5: O-Phospho-L-homoserine => L-Threonine. O-Phospho-L-homoserine + H2O <=> L-Threonine + Orthophosphate (R01466, EC 4.2.3.1). Catalysed by threonine synthase: SiL_1198, SiL_1504.

## Lysine biosynthesis, mediated by LysW, 2-aminoadipate => lysine (module M00031, complete in this genome)
Step 1: L-2-Aminoadipate => LysW-gamma-L-alpha-aminoadipate. L-2-Aminoadipate + alpha-Aminoadipate carrier protein LysW + ATP <=> LysW-gamma-L-alpha-aminoadipate + ADP + Orthophosphate (R09775, EC 6.3.2.43). Catalysed by [lysine-biosynthesis-protein LysW]---L-2-aminoadipate ligase: SiL_1833.
Step 2: LysW-gamma-L-alpha-aminoadipate => LysW-gamma-L-alpha-aminoadipyl 6-phosphate. LysW-gamma-L-alpha-aminoadipate + ATP <=> LysW-gamma-L-alpha-aminoadipyl 6-phosphate + ADP (R09776, EC 2.7.2.17). Catalysed by [amino group carrier protein]-L-2-aminoadipate/L-glutamate 6-kinase: SiL_1836.
Step 3: LysW-gamma-L-alpha-aminoadipyl 6-phosphate => LysW-gamma-L-alpha-aminoadipate 6-semialdehyde. LysW-gamma-L-alpha-aminoadipyl 6-phosphate + NADPH + H+ <=> LysW-gamma-L-alpha-aminoadipate 6-semialdehyde + NADP+ + Orthophosphate (R09777, EC 1.2.1.103). Catalysed by [amino group carrier protein]-6-phospho-L-2-aminoadipate/5-phospho-L-glutamate reductase: SiL_1837.
Step 4: LysW-gamma-L-alpha-aminoadipate 6-semialdehyde => LysW-gamma-L-lysine. LysW-gamma-L-alpha-aminoadipate 6-semialdehyde + L-Glutamate <=> LysW-gamma-L-lysine + 2-Oxoglutarate (R09778, EC 2.6.1.118). Catalysed by [amino-group carrier protein]-gamma-(L-lysyl/L-ornithyl)-L-glutamate aminotransferase: SiL_1832.
Step 5: LysW-gamma-L-lysine => L-Lysine. LysW-gamma-L-lysine + H2O <=> L-Lysine + alpha-Aminoadipate carrier protein LysW (R09779, EC 3.5.1.130). Catalysed by [amino group carrier protein]-lysine/ornithine hydrolase: SiL_1831.

## Ornithine biosynthesis, mediated by LysW, glutamate => ornithine (module M00763, complete in this genome)
Step 1: L-Glutamate => LysW-L-glutamate. L-Glutamate + alpha-Aminoadipate carrier protein LysW + ATP <=> LysW-L-glutamate + ADP + Orthophosphate (R10929, EC 6.3.2.60). Catalysed by glutamate---[amino group carrier protein] ligase: SiL_1371.
Step 2: LysW-L-glutamate => LysW-L-glutamyl 5-phosphate. LysW-L-glutamate + ATP <=> LysW-L-glutamyl 5-phosphate + ADP (R10930, EC 2.7.2.19). Catalysed by [amino group carrier protein]-L-2-aminoadipate/L-glutamate 6-kinase: SiL_1836.
Step 3: LysW-L-glutamyl 5-phosphate => LysW-L-glutamate 5-semialdehyde. LysW-L-glutamyl 5-phosphate + NADPH + H+ <=> LysW-L-glutamate 5-semialdehyde + NADP+ + Orthophosphate (R10931, EC 1.2.1.106). Catalysed by [amino group carrier protein]-6-phospho-L-2-aminoadipate/5-phospho-L-glutamate reductase: SiL_1837.
Step 4: LysW-L-glutamate 5-semialdehyde => LysW-L-ornithine. LysW-L-glutamate 5-semialdehyde + L-Glutamate <=> LysW-L-ornithine + 2-Oxoglutarate (R10932, EC 2.6.1.-). Catalysed by [amino-group carrier protein]-gamma-(L-lysyl/L-ornithyl)-L-glutamate aminotransferase: SiL_1832.
Step 5: LysW-L-ornithine => L-Ornithine. LysW-L-ornithine + H2O <=> L-Ornithine + alpha-Aminoadipate carrier protein LysW (R10933, EC 3.5.1.132). Catalysed by [amino group carrier protein]-lysine/ornithine hydrolase: SiL_1831.

## Citrate cycle, first carbon oxidation, oxaloacetate => 2-oxoglutarate (module M00010, complete in this genome)
Step 1: Oxaloacetate + Acetyl-CoA => Citrate. Citrate + CoA <=> Acetyl-CoA + H2O + Oxaloacetate (R00351, EC 2.3.3.1). Catalysed by citrate synthase: SiL_2567.
Step 2: Citrate => Isocitrate. Citrate <=> cis-Aconitate + H2O (R01325, EC 4.2.1.3). Catalysed by aconitate hydratase A / 2-methylisocitrate dehydratase: SiL_1014. Then: Isocitrate <=> cis-Aconitate + H2O (R01900, EC 4.2.1.3). Catalysed by aconitate hydratase A / 2-methylisocitrate dehydratase: SiL_1014. Alternatively: Citrate <=> Isocitrate (R01324, EC 4.2.1.3). Catalysed by aconitate hydratase A / 2-methylisocitrate dehydratase: SiL_1014.
Step 3: Isocitrate => 2-Oxoglutarate. Isocitrate + NADP+ <=> Oxalosuccinate + NADPH + H+ (R01899, EC 1.1.1.42). Catalysed by isocitrate dehydrogenase: SiL_2641. Then: Oxalosuccinate <=> 2-Oxoglutarate + CO2 (R00268, EC 1.1.1.42). Catalysed by isocitrate dehydrogenase: SiL_2641. Alternatively: Isocitrate + NADP+ <=> 2-Oxoglutarate + CO2 + NADPH + H+ (R00267, EC 1.1.1.42). Catalysed by isocitrate dehydrogenase: SiL_2641.

## Pentose phosphate pathway, archaea, fructose-6P => ribose-5P (module M00580, complete in this genome)
Step 1: D-Fructose 6-phosphate <=> D-arabino-Hex-3-ulose 6-phosphate. D-arabino-Hex-3-ulose 6-phosphate <=> D-Fructose 6-phosphate (R05339, EC 5.3.1.27). Catalysed by 6-phospho-3-hexuloisomerase: SiL_1840.
Step 2: D-arabino-Hex-3-ulose 6-phosphate <=> D-Ribulose 5-phosphate. D-Ribulose 5-phosphate + Formaldehyde <=> D-arabino-Hex-3-ulose 6-phosphate (R05338, EC 4.1.2.43). Catalysed by 3-hexulose-6-phosphate synthase: SiL_1785.
Step 3: D-Ribulose 5-phosphate <=> D-Ribose 5-phosphate. D-Ribose 5-phosphate <=> D-Ribulose 5-phosphate (R01056, EC 5.3.1.6). Catalysed by ribose 5-phosphate isomerase A: SiL_1104.

## Arginine biosynthesis, ornithine => arginine (module M00844, complete in this genome)
Step 1: Carbamoyl phosphate + L-Ornithine => L-Citrulline. Carbamoyl phosphate + L-Ornithine <=> Orthophosphate + L-Citrulline (R01398, EC 2.1.3.3). Catalysed by ornithine carbamoyltransferase: SiL_1203.
Step 2: L-Citrulline + L-Aspartate => N-(L-Arginino)succinate. ATP + L-Citrulline + L-Aspartate <=> AMP + Diphosphate + N-(L-Arginino)succinate (R01954, EC 6.3.4.5). Catalysed by argininosuccinate synthase: SiL_1375.
Step 3: N-(L-Arginino)succinate => L-Arginine + Fumarate. N-(L-Arginino)succinate <=> Fumarate + L-Arginine (R01086, EC 4.3.2.1). Catalysed by argininosuccinate lyase: SiL_1374.

## Valine/isoleucine biosynthesis, pyruvate => valine / 2-oxobutanoate => isoleucine (module M00019, partly present)
Step 1: Pyruvate => (S)-2-Acetolactate. (S)-2-Acetolactate + CO2 <=> 2 Pyruvate (R00226, EC 2.2.1.6). Catalysed by acetolactate synthase I/II/III large subunit: SiL_0417, SiL_1431, SiL_2003.
Step 2: (S)-2-Acetolactate <=> 3-Hydroxy-3-methyl-2-oxobutanoic acid (R05071, EC 1.1.1.86). Catalysed by ketol-acid reductoisomerase: SiL_0768, SiL_1433.
Step 3: 3-Hydroxy-3-methyl-2-oxobutanoic acid => (R)-2,3-Dihydroxy-3-methylbutanoate. (R)-2,3-Dihydroxy-3-methylbutanoate + NADP+ <=> 3-Hydroxy-3-methyl-2-oxobutanoic acid + NADPH + H+ (R04440, EC 1.1.1.86). Catalysed by ketol-acid reductoisomerase: SiL_0768, SiL_1433.
- Alternative to steps 2-3: (S)-2-Acetolactate => (R)-2,3-Dihydroxy-3-methylbutanoate. (R)-2,3-Dihydroxy-3-methylbutanoate + NADP+ <=> (S)-2-Acetolactate + NADPH + H+ (R04439, EC 1.1.1.86). Catalysed by ketol-acid reductoisomerase: SiL_0768, SiL_1433.
Step 4: (R)-2,3-Dihydroxy-3-methylbutanoate => 3-Methyl-2-oxobutanoic acid. (R)-2,3-Dihydroxy-3-methylbutanoate <=> 3-Methyl-2-oxobutanoic acid + H2O (R04441, EC 4.2.1.9). Catalysed by dihydroxy-acid dehydratase: SiL_2106.
Step 5: 3-Methyl-2-oxobutanoic acid <=> L-Valine. Reaction R01214. No gene is listed for this step.
Step 6: New starting compound: 2-Oxobutanoate => (S)-2-Aceto-2-hydroxybutanoate. Pyruvate + 2-Oxobutanoate <=> (S)-2-Aceto-2-hydroxybutanoate + CO2 (R08648, EC 2.2.1.6). Catalysed by acetolactate synthase I/II/III large subunit: SiL_0417, SiL_1431, SiL_2003.
Step 7: (S)-2-Aceto-2-hydroxybutanoate <=> (R)-3-Hydroxy-3-methyl-2-oxopentanoate (R05069, EC 1.1.1.86). Catalysed by ketol-acid reductoisomerase: SiL_0768, SiL_1433.
Step 8: (R)-3-Hydroxy-3-methyl-2-oxopentanoate => (R)-2,3-Dihydroxy-3-methylpentanoate. (R)-2,3-Dihydroxy-3-methylpentanoate + NADP+ <=> (R)-3-Hydroxy-3-methyl-2-oxopentanoate + NADPH + H+ (R05068, EC 1.1.1.86). Catalysed by ketol-acid reductoisomerase: SiL_0768, SiL_1433.
Step 9: (R)-2,3-Dihydroxy-3-methylpentanoate => (S)-3-Methyl-2-oxopentanoic acid. (R)-2,3-Dihydroxy-3-methylpentanoate <=> (S)-3-Methyl-2-oxopentanoic acid + H2O (R05070, EC 4.2.1.9). Catalysed by dihydroxy-acid dehydratase: SiL_2106.
Step 10: (S)-3-Methyl-2-oxopentanoic acid <=> L-Isoleucine. Reaction R02199. No gene is listed for this step.

## Histidine biosynthesis, PRPP => histidine (module M00026, partly present)
Step 1: 5-Phospho-alpha-D-ribose 1-diphosphate => 1-(5-Phospho-D-ribosyl)-ATP. 1-(5-Phospho-D-ribosyl)-ATP + Diphosphate <=> ATP + 5-Phospho-alpha-D-ribose 1-diphosphate (R01071, EC 2.4.2.17). Catalysed by ATP phosphoribosyltransferase: SiL_1417.
Step 2: 1-(5-Phospho-D-ribosyl)-ATP => Phosphoribosyl-AMP. 1-(5-Phospho-D-ribosyl)-ATP + H2O <=> Phosphoribosyl-AMP + Diphosphate (R04035, EC 3.6.1.31). Catalysed by phosphoribosyl-ATP pyrophosphohydrolase: SiL_1412.
Step 3: Phosphoribosyl-AMP => 5-(5-Phospho-D-ribosylaminoformimino)-1-(5-phosphoribosyl)-imidazole-4-carboxamide. Phosphoribosyl-AMP + H2O <=> 5-(5-Phospho-D-ribosylaminoformimino)-1-(5-phosphoribosyl)-imidazole-4-carboxamide (R04037, EC 3.5.4.19). Catalysed by phosphoribosyl-AMP cyclohydrolase: SiL_1410.
Step 4: 5-(5-Phospho-D-ribosylaminoformimino)-1-(5-phosphoribosyl)-imidazole-4-carboxamide <=> N-(5'-Phospho-D-1'-ribulosylformimino)-5-amino-1-(5''-phospho-D-ribosyl)-4-imidazolecarboxamide (R04640, EC 5.3.1.16). Catalysed by phosphoribosylformimino-5-aminoimidazole carboxamide ribotide isomerase: SiL_1416.
Step 5: N-(5'-Phospho-D-1'-ribulosylformimino)-5-amino-1-(5''-phospho-D-ribosyl)-4-imidazolecarboxamide => D-erythro-1-(Imidazol-4-yl)glycerol 3-phosphate. N-(5'-Phospho-D-1'-ribulosylformimino)-5-amino-1-(5''-phospho-D-ribosyl)-4-imidazolecarboxamide + L-Glutamine <=> D-erythro-1-(Imidazol-4-yl)glycerol 3-phosphate + 1-(5'-Phosphoribosyl)-5-amino-4-imidazolecarboxamide + L-Glutamate (R04558, EC 4.3.2.10). Catalysed by imidazole glycerol-phosphate synthase subunit HisF: SiL_1414; imidazole glycerol-phosphate synthase subunit HisH: SiL_1411.
Step 6: D-erythro-1-(Imidazol-4-yl)glycerol 3-phosphate => 3-(Imidazol-4-yl)-2-oxopropyl phosphate. D-erythro-1-(Imidazol-4-yl)glycerol 3-phosphate <=> 3-(Imidazol-4-yl)-2-oxopropyl phosphate + H2O (R03457, EC 4.2.1.19). Catalysed by imidazoleglycerol-phosphate dehydratase: SiL_1415.
Step 7: 3-(Imidazol-4-yl)-2-oxopropyl phosphate => L-Histidinol phosphate. L-Histidinol phosphate + 2-Oxoglutarate <=> 3-(Imidazol-4-yl)-2-oxopropyl phosphate + L-Glutamate (R03243, EC 2.6.1.9). Catalysed by histidinol-phosphate aminotransferase: SiL_1418, SiL_1545.
Step 8: L-Histidinol phosphate => L-Histidinol. Reaction R03013. No gene is listed for this step.
Step 9: L-Histidinol => L-Histidinal. L-Histidinol + NAD+ <=> L-Histidinal + NADH + H+ (R03012, EC 1.1.1.23). Catalysed by histidinol dehydrogenase: SiL_1413.
Step 10: L-Histidinal => L-Histidine. L-Histidinal + H2O + NAD+ <=> L-Histidine + NADH + H+ (R01163, EC 1.1.1.23). Catalysed by histidinol dehydrogenase: SiL_1413.

## Methionine biosynthesis, aspartate => homoserine => methionine (module M00017, partly present)
Step 1: L-Aspartate => 4-Phospho-L-aspartate. Reaction R00480 (SiL_1199), as in step 1 of module M00018.
Step 2: 4-Phospho-L-aspartate => L-Aspartate 4-semialdehyde. Reaction R02291 (SiL_1200), as in step 2 of module M00018.
Step 3: L-Aspartate 4-semialdehyde => L-Homoserine. Reaction R01773 (SiL_1358), as in step 3 of module M00018. Alternatively: Reaction R01775 (SiL_1358), as in step 3 of module M00018.
Step 4: L-Homoserine => O-Succinyl-L-homoserine. Reaction R01777. No gene is listed for this step.
Step 5: O-Succinyl-L-homoserine => L-Cystathionine. O-Succinyl-L-homoserine + L-Cysteine <=> L-Cystathionine + Succinate (R03260, EC 2.5.1.48). Catalysed by cystathionine gamma-synthase: SiL_0158.
Step 6: From the product of step 3: L-Homoserine => O-Phospho-L-homoserine. Reaction R01771 (SiL_0157), as in step 4 of module M00018.
Step 7: O-Phospho-L-homoserine => L-Cystathionine. Reaction R13363. No gene is listed for this step.
Step 8: L-Cystathionine => L-Homocysteine. Reaction R01286. No gene is listed for this step.
Step 9: L-Homocysteine => L-Methionine. 5-Methyltetrahydropteroyltri-L-glutamate + L-Homocysteine <=> Tetrahydropteroyltri-L-glutamate + L-Methionine (R04405, EC 2.1.1.14). Catalysed by 5-methyltetrahydropteroyltriglutamate--homocysteine methyltransferase: SiL_1584, SiL_1585.

## Phenylalanine biosynthesis, chorismate => phenylpyruvate => phenylalanine (module M00024, partly present)
Step 1: Chorismate <=> Prephenate (R01715, EC 5.4.99.5). Catalysed by chorismate mutase / prephenate dehydrogenase: SiL_1689.
Step 2: Prephenate => Phenylpyruvate. Prephenate <=> Phenylpyruvate + H2O + CO2 (R01373, EC 4.2.1.51). Catalysed by prephenate dehydratase: SiL_1743.
Step 3: Phenylpyruvate => L-Phenylalanine. L-Phenylalanine + 2-Oxoglutarate <=> Phenylpyruvate + L-Glutamate (R00694, EC 2.6.1.1, 2.6.1.9). Catalysed by aspartate aminotransferase: SiL_1184; histidinol-phosphate aminotransferase: SiL_1418, SiL_1545.

## Tyrosine biosynthesis, chorismate => HPP => tyrosine (module M00025, partly present)
Step 1: Chorismate => Prephenate. Reaction R01715 (SiL_1689), as in step 1 of module M00024.
Step 2: Prephenate => 3-(4-Hydroxyphenyl)pyruvate. Prephenate + NAD+ <=> 3-(4-Hydroxyphenyl)pyruvate + CO2 + NADH + H+ (R01728, EC 1.3.1.12). Catalysed by chorismate mutase / prephenate dehydrogenase: SiL_1689.
Step 3: 3-(4-Hydroxyphenyl)pyruvate => L-Tyrosine. L-Tyrosine + 2-Oxoglutarate <=> 3-(4-Hydroxyphenyl)pyruvate + L-Glutamate (R00734, EC 2.6.1.1, 2.6.1.9). Catalysed by aspartate aminotransferase: SiL_1184; histidinol-phosphate aminotransferase: SiL_1418, SiL_1545.

## Pentose phosphate pathway, non-oxidative phase, fructose-6P => ribose-5P (module M00007, partly present)
Step 1: D-Fructose 6-phosphate + D-Glyceraldehyde 3-phosphate <=> D-Erythrose 4-phosphate + D-Xylulose 5-phosphate (R01067, EC 2.2.1.1). Catalysed by transketolase: SiL_1690, SiL_1691.
Step 2: D-Erythrose 4-phosphate + D-Fructose 6-phosphate <=> Sedoheptulose 7-phosphate + D-Glyceraldehyde 3-phosphate. Reaction R08575. No gene is listed for this step.
Step 3: Sedoheptulose 7-phosphate + D-Glyceraldehyde 3-phosphate <=> D-Ribose 5-phosphate + D-Xylulose 5-phosphate (R01641, EC 2.2.1.1). Catalysed by transketolase: SiL_1690, SiL_1691.
Step 4: D-Xylulose 5-phosphate <=> D-Ribulose 5-phosphate. Reaction R01529. No gene is listed for this step.
Step 5: D-Ribulose 5-phosphate <=> D-Ribose 5-phosphate. Reaction R01056 (SiL_1104), as in step 3 of module M00580.

## Isoleucine biosynthesis, pyruvate => 2-oxobutanoate (module M00535, partly present)
Step 1: Pyruvate => (R)-2-Methylmalate. Reaction R07399. No gene is listed for this step.
Step 2: (R)-2-Methylmalate => 2-Methylmaleate. (R)-2-Methylmalate <=> 2-Methylmaleate + H2O (R03896, EC 4.2.1.35). Catalysed by 3-isopropylmalate/(R)-2-methylmalate dehydratase large subunit: SiL_0251; 3-isopropylmalate/(R)-2-methylmalate dehydratase small subunit: SiL_0250.
Step 3: 2-Methylmaleate => D-erythro-3-Methylmalate. 2-Methylmaleate + H2O <=> D-erythro-3-Methylmalate (R03898, EC 4.2.1.35). Catalysed by 3-isopropylmalate/(R)-2-methylmalate dehydratase large subunit: SiL_0251; 3-isopropylmalate/(R)-2-methylmalate dehydratase small subunit: SiL_0250.
Step 4: D-erythro-3-Methylmalate => 2-Oxobutanoate. 2-Oxobutanoate + CO2 + NADH + H+ <=> D-erythro-3-Methylmalate + NAD+ (R00994, EC 1.1.1.85). Catalysed by 3-isopropylmalate dehydrogenase: SiL_1275.

## Further reactions
- L-Aspartate 4-semialdehyde => (2S,4S)-4-Hydroxy-2,3,4,5-tetrahydrodipicolinate. L-Aspartate 4-semialdehyde + Pyruvate <=> (2S,4S)-4-Hydroxy-2,3,4,5-tetrahydrodipicolinate + H2O (R10147, EC 4.3.3.7). Catalysed by 4-hydroxy-tetrahydrodipicolinate synthase: SiL_0083, SiL_2140, SiL_2169.
- N-Succinyl-LL-2,6-diaminoheptanedioate => LL-2,6-Diaminoheptanedioate. N-Succinyl-LL-2,6-diaminoheptanedioate + H2O <=> Succinate + LL-2,6-Diaminoheptanedioate (R02734, EC 3.5.1.18). Catalysed by succinyl-diaminopimelate desuccinylase: SiL_0645, SiL_0895.
- L-Threonine => 2-Oxobutanoate. L-Threonine <=> 2-Oxobutanoate + Ammonia (R00996, EC 4.3.1.19). Catalysed by threonine dehydratase: SiL_1742.
- L-Methionine => S-Adenosyl-L-methionine. Orthophosphate + Diphosphate + S-Adenosyl-L-methionine <=> ATP + L-Methionine + H2O (R00177, EC 2.5.1.6). Catalysed by S-adenosylmethionine synthetase: SiL_1789.
- D-Fructose 1,6-bisphosphate <=> D-Glyceraldehyde 3-phosphate. D-Fructose 1,6-bisphosphate <=> Glycerone phosphate + D-Glyceraldehyde 3-phosphate (R01068, EC 4.1.2.13). Catalysed by fructose 1,6-bisphosphate aldolase/phosphatase: SiL_1705; fructose-bisphosphate aldolase, class I: SiL_1991.
- (S)-1-Pyrroline-5-carboxylate => L-Proline. L-Proline + NADP+ <=> (S)-1-Pyrroline-5-carboxylate + NADPH + H+ (R01251, EC 1.5.1.2). Catalysed by pyrroline-5-carboxylate reductase: SiL_1502.
- 3-Phospho-D-glycerate <=> 3-Phosphonooxypyruvate. 3-Phospho-D-glycerate + NAD+ <=> 3-Phosphonooxypyruvate + NADH + H+ (R01513, EC 1.1.1.95). Catalysed by D-3-phosphoglycerate dehydrogenase / 2-oxoglutarate reductase: SiL_1175.
- L-Arogenate => L-Phenylalanine. L-Arogenate <=> L-Phenylalanine + H2O + CO2 (R00691, EC 4.2.1.51). Catalysed by prephenate dehydratase: SiL_1743.
- D-Ribose 5-phosphate => 5-Phospho-alpha-D-ribose 1-diphosphate. ATP + D-Ribose 5-phosphate <=> AMP + 5-Phospho-alpha-D-ribose 1-diphosphate (R01049, EC 2.7.6.1). Catalysed by ribose-phosphate pyrophosphokinase: SiL_1059.
- 3-Methyl-2-oxobutanoic acid => alpha-Isopropylmalate. alpha-Isopropylmalate + CoA <=> Acetyl-CoA + 3-Methyl-2-oxobutanoic acid + H2O (R01213, EC 2.3.3.13). Catalysed by 2-isopropylmalate synthase: SiL_0192, SiL_1105, SiL_1852.
- alpha-Isopropylmalate => (2R,3S)-3-Isopropylmalate. (2R,3S)-3-Isopropylmalate <=> alpha-Isopropylmalate (R10170, EC 4.2.1.33). Catalysed by 3-isopropylmalate/(R)-2-methylmalate dehydratase large subunit: SiL_0251; 3-isopropylmalate/(R)-2-methylmalate dehydratase small subunit: SiL_0250.
- (2R,3S)-3-Isopropylmalate => 4-Methyl-2-oxopentanoate. (2R,3S)-3-Isopropylmalate + NAD+ <=> 4-Methyl-2-oxopentanoate + CO2 + NADH + H+ (R10052, EC 1.1.1.85). Catalysed by 3-isopropylmalate dehydrogenase: SiL_1275.
- L-Aspartate <=> Oxaloacetate. L-Aspartate + 2-Oxoglutarate <=> Oxaloacetate + L-Glutamate (R00355, EC 2.6.1.1). Catalysed by aspartate aminotransferase: SiL_1184.
- L-Glutamate => L-Glutamine. ATP + L-Glutamate + Ammonia <=> ADP + Orthophosphate + L-Glutamine (R00253, EC 6.3.1.2). Catalysed by glutamine synthetase: SiL_0224, SiL_1626, SiL_2593.
- Glycine <=> L-Serine. 5,10-Methylenetetrahydrofolate + Glycine + H2O <=> Tetrahydrofolate + L-Serine (R00945, EC 2.1.2.1). Catalysed by glycine hydroxymethyltransferase: SiL_1460.
- L-Serine => Pyruvate. L-Serine <=> Pyruvate + Ammonia (R00220, EC 4.3.1.19). Catalysed by threonine dehydratase: SiL_1742.
- (S)-1-Pyrroline-5-carboxylate => L-Proline. L-Proline + NAD+ <=> (S)-1-Pyrroline-5-carboxylate + NADH + H+ (R01248, EC 1.5.1.2). Catalysed by pyrroline-5-carboxylate reductase: SiL_1502.
- L-Histidinol => L-Histidine. L-Histidinol + 2 NAD+ + H2O <=> L-Histidine + 2 NADH + 2 H+ (R01158, EC 1.1.1.23). Catalysed by histidinol dehydrogenase: SiL_1413.

## Modules complete in this genome
- Shikimate pathway, phosphoenolpyruvate + erythrose-4P => chorismate (M00022)
- Tryptophan biosynthesis, chorismate => tryptophan (M00023)
- Lysine biosynthesis, mediated by LysW, 2-aminoadipate => lysine (M00031)
- Citrate cycle, first carbon oxidation, oxaloacetate => 2-oxoglutarate (M00010)
- Glycolysis, core module involving three-carbon compounds (M00002)
- PRPP biosynthesis, ribose-5P => PRPP (M00005)
- Threonine biosynthesis, aspartate => homoserine => threonine (M00018)
- Ornithine biosynthesis, mediated by LysW, glutamate => ornithine (M00763)
- Pentose phosphate pathway, archaea, fructose-6P => ribose-5P (M00580)
- Leucine biosynthesis, 2-oxoisovalerate => 2-oxoisocaproate (M00432)
- Arginine biosynthesis, ornithine => arginine (M00844)
